Transport, periplasmatic in Salmonella enterica subsp enterica serovar Montevideo str 413180 (part 2 of 6)
Subsystem of AGORA2 Salmonella enterica subsp enterica serovar Montevideo str 413180, a genome-scale metabolic model of Salmonella enterica subsp enterica serovar Montevideo str 413180, version 2.01. It holds 1077 reactions.

- Desmethylalfentanil Glucuronide (AM14 Glucuronide) [periplasm] + H+ [periplasm] → Desmethylalfentanil Glucuronide (AM14 Glucuronide) [cytosol] + H+ [cytosol]. Glucuronate transport in via proton symport Desmethylalfentanil Glucuronide (AM14 Glucuronide), periplasmatic, no gene assigned.
- Desmethylalfentanil (AM14) [cytosol] → Desmethylalfentanil (AM14) [periplasm]. beta-glucuronidase reaction product export Desmethylalfentanil (AM14), periplasmatic, no gene assigned.
- Desmethylalfentanil (AM14) [extracellular space] ⇌ Desmethylalfentanil (AM14) [periplasm]. Desmethylalfentanil (AM14) diffusion extracellular to periplasm, no gene assigned.
- AM1c (cyclosporine) [cytosol] → AM1c (cyclosporine) [periplasm]. beta-glucuronidase reaction product export AM1c (cyclosporine), periplasmatic, no gene assigned.
- AM1c (cyclosporine) [extracellular space] ⇌ AM1c (cyclosporine) [periplasm]. AM1c (cyclosporine) diffusion extracellular to periplasm, no gene assigned.
- AM1c-glucuronide (cyclosporine) [extracellular space] ⇌ AM1c-glucuronide (cyclosporine) [periplasm]. AM1c-glucuronide (cyclosporine) diffusion extracellular to periplasm, no gene assigned.
- AM1c-glucuronide (cyclosporine) [periplasm] + H+ [periplasm] → AM1c-glucuronide (cyclosporine) [cytosol] + H+ [cytosol]. Glucuronate transport in via proton symport AM1c-glucuronide (cyclosporine), periplasmatic, no gene assigned.
- N-(4-Hydroxyphenyl)Propanamide Glucuronide (AM5 Glucuronide) [extracellular space] ⇌ N-(4-Hydroxyphenyl)Propanamide Glucuronide (AM5 Glucuronide) [periplasm]. N-(4-Hydroxyphenyl)Propanamide Glucuronide (AM5 Glucuronide) diffusion extracellular to periplasm, no gene assigned.
- N-(4-Hydroxyphenyl)Propanamide Glucuronide (AM5 Glucuronide) [periplasm] + H+ [periplasm] → N-(4-Hydroxyphenyl)Propanamide Glucuronide (AM5 Glucuronide) [cytosol] + H+ [cytosol]. Glucuronate transport in via proton symport N-(4-Hydroxyphenyl)Propanamide Glucuronide (AM5 Glucuronide), periplasmatic, no gene assigned.
- N-(4-Hydroxyphenyl)Propanamide (AM5) [cytosol] → N-(4-Hydroxyphenyl)Propanamide (AM5) [periplasm]. beta-glucuronidase reaction product export N-(4-Hydroxyphenyl)Propanamide (AM5), periplasmatic, no gene assigned.
- N-(4-Hydroxyphenyl)Propanamide (AM5) [extracellular space] ⇌ N-(4-Hydroxyphenyl)Propanamide (AM5) [periplasm]. N-(4-Hydroxyphenyl)Propanamide (AM5) diffusion extracellular to periplasm, no gene assigned.
- Desmethylnoralfentanil Glucuronide (AM6 Glucuronide) [extracellular space] ⇌ Desmethylnoralfentanil Glucuronide (AM6 Glucuronide) [periplasm]. Desmethylnoralfentanil Glucuronide (AM6 Glucuronide) diffusion extracellular to periplasm, no gene assigned.
- Desmethylnoralfentanil Glucuronide (AM6 Glucuronide) [periplasm] + H+ [periplasm] → Desmethylnoralfentanil Glucuronide (AM6 Glucuronide) [cytosol] + H+ [cytosol]. Glucuronate transport in via proton symport Desmethylnoralfentanil Glucuronide (AM6 Glucuronide), periplasmatic, no gene assigned.
- Desmethylnoralfentanil (AM6) [cytosol] → Desmethylnoralfentanil (AM6) [periplasm]. beta-glucuronidase reaction product export Desmethylnoralfentanil (AM6), periplasmatic, no gene assigned.
- Desmethylnoralfentanil (AM6) [extracellular space] ⇌ Desmethylnoralfentanil (AM6) [periplasm]. Desmethylnoralfentanil (AM6) diffusion extracellular to periplasm, no gene assigned.
- Carboxylamiodarone Glucuronide (M19) [extracellular space] ⇌ Carboxylamiodarone Glucuronide (M19) [periplasm]. Carboxylamiodarone Glucuronide (M19) diffusion extracellular to periplasm, no gene assigned.
- Carboxylamiodarone Glucuronide (M19) [periplasm] + H+ [periplasm] → Carboxylamiodarone Glucuronide (M19) [cytosol] + H+ [cytosol]. Glucuronate transport in via proton symport Carboxylamiodarone Glucuronide (M19), periplasmatic, no gene assigned.
- Carboxylamiodarone (M12) [cytosol] → Carboxylamiodarone (M12) [periplasm]. beta-glucuronidase reaction product export Carboxylamiodarone (M12), periplasmatic, no gene assigned.
- Carboxylamiodarone (M12) [extracellular space] ⇌ Carboxylamiodarone (M12) [periplasm]. Carboxylamiodarone (M12) diffusion extracellular to periplasm, no gene assigned.
- Amiodarone Glucuronide (M16) [extracellular space] ⇌ Amiodarone Glucuronide (M16) [periplasm]. Amiodarone Glucuronide (M16) diffusion extracellular to periplasm, no gene assigned.
- Amiodarone Glucuronide (M16) [periplasm] + H+ [periplasm] → Amiodarone Glucuronide (M16) [cytosol] + H+ [cytosol]. Glucuronate transport in via proton symport Amiodarone Glucuronide (M16), periplasmatic, no gene assigned.
- Amiodarone [cytosol] → Amiodarone [periplasm]. beta-glucuronidase reaction product export Amiodarone, periplasmatic, no gene assigned.
- Amiodarone [extracellular space] ⇌ Amiodarone [periplasm]. Amiodarone diffusion extracellular to periplasm, no gene assigned.
- Amantadine M6 Glucuronide [extracellular space] ⇌ Amantadine M6 Glucuronide [periplasm]. Amantadine M6 Glucuronide diffusion extracellular to periplasm, no gene assigned.
- Amantadine M6 Glucuronide [periplasm] + H+ [periplasm] → Amantadine M6 Glucuronide [cytosol] + H+ [cytosol]. Glucuronate transport in via proton symport Amantadine M6 Glucuronide, periplasmatic, no gene assigned.
- Oxidation Product Of M3 M6 [cytosol] → Oxidation Product Of M3 M6 [periplasm]. beta-glucuronidase reaction product export Oxidation Product Of M3 M6, periplasmatic, no gene assigned.
- Oxidation Product Of M3 M6 [extracellular space] ⇌ Oxidation Product Of M3 M6 [periplasm]. Oxidation Product Of M3 M6 diffusion extracellular to periplasm, no gene assigned.
- 4-Aminobenzoylglycine Glucuronide [extracellular space] ⇌ 4-Aminobenzoylglycine Glucuronide [periplasm]. 4-Aminobenzoylglycine Glucuronide diffusion extracellular to periplasm, no gene assigned.
- 4-Aminobenzoylglycine Glucuronide [periplasm] + H+ [periplasm] → 4-Aminobenzoylglycine Glucuronide [cytosol] + H+ [cytosol]. Glucuronate transport in via proton symport 4-Aminobenzoylglycine Glucuronide, periplasmatic, no gene assigned.
- 4-Aminobenzoylglycine [cytosol] → 4-Aminobenzoylglycine [periplasm]. beta-glucuronidase reaction product export 4-Aminobenzoylglycine, periplasmatic, no gene assigned.
- 4-Aminobenzoylglycine [extracellular space] ⇌ 4-Aminobenzoylglycine [periplasm]. 4-Aminobenzoylglycine diffusion extracellular to periplasm, no gene assigned.
- 7-Amino Nitrozepam [extracellular space] ⇌ 7-Amino Nitrozepam [periplasm]. 7-Amino Nitrozepam diffusion extracellular to periplasm, no gene assigned.
- Arabinotriose [extracellular space] ⇌ Arabinotriose [periplasm]. Arabinotriose diffusion extracellular to periplasm, no gene assigned.
- D-Arabinose [extracellular space] ⇌ D-Arabinose [periplasm]. D-Arabinose diffusion extracellular to periplasm, no gene assigned.
- D-Arabinose [periplasm] + H+ [periplasm] ⇌ D-Arabinose [cytosol] + H+ [cytosol]. D-Arabinose transport via proton symport, periplasmatic, no gene assigned.
- L-arabinose [extracellular space] ⇌ L-arabinose [periplasm]. L-arabinose diffusion extracellular to periplasm, no gene assigned.
- L-arabinose [periplasm] + ATP [cytosol] + H2O [cytosol] → ADP [cytosol] + L-arabinose [cytosol] + H+ [cytosol] + phosphate [cytosol]. L-arabinose transport via ABC system, periplasmatic (EC 3.6.3.17), no gene assigned.
- Arbutin [extracellular space] ⇌ Arbutin [periplasm]. Arbutin diffusion extracellular to periplasm, no gene assigned.
- Arbutin [periplasm] + Phosphoenolpyruvate [cytosol] → Arbutin 6-phosphate [cytosol] + Pyruvate [cytosol]. arbutin transport via PEP:Pyr PTS, periplasmatic, no gene assigned.
- L-arginine [extracellular space] ⇌ L-arginine [periplasm]. L-arginine diffusion extracellular to periplasm, no gene assigned.
- L-arginine [periplasm] + Ornithine [cytosol] ⇌ L-arginine [cytosol] + Ornithine [periplasm]. Y+Lat2 Utilized Transport, periplasmatic, no gene assigned.
- ATP [cytosol] + H2O [cytosol] + Ornithine [periplasm] → ADP [cytosol] + H+ [cytosol] + Ornithine [cytosol] + phosphate [cytosol]. ornithine transport via ABC system, periplasmatic (EC 3.6.3.21), no gene assigned.
- H+ [periplasm] + Ornithine [periplasm] ⇌ H+ [cytosol] + Ornithine [cytosol]. orntithine reversible transport in via proton symport, periplasmatic, no gene assigned.
- Ornithine [cytosol] + Putrescine [periplasm] ⇌ Ornithine [periplasm] + Putrescine [cytosol]. putrescine/ornithine antiporter, periplasmatic, no gene assigned.
- Ornithine [extracellular space] ⇌ Ornithine [periplasm]. Ornithine diffusion extracellular to periplasm, no gene assigned.
- L-aspartate [extracellular space] ⇌ L-aspartate [periplasm]. L-aspartate diffusion extracellular to periplasm, no gene assigned.
- L-aspartate [periplasm] + ATP [cytosol] + H2O [cytosol] → ADP [cytosol] + L-aspartate [cytosol] + H+ [cytosol] + phosphate [cytosol]. L-aspartate transport via ABC system, periplasmatic (EC 3.6.3.21), no gene assigned.
- L-aspartate [periplasm] + 2 H+ [periplasm] → L-aspartate [cytosol] + 2 H+ [cytosol]. Aspartate transport via proton symport (2 H) irreversible, periplasmatic, no gene assigned.
- L-aspartate [periplasm] + 3 H+ [periplasm] → L-aspartate [cytosol] + 3 H+ [cytosol]. L-asparate transport via proton symport (3 H), periplasmatic, no gene assigned.
- atorvastatin-acid [cytosol] → atorvastatin-acid [periplasm]. beta-glucuronidase reaction product export atorvastatin-acid, periplasmatic, no gene assigned.
- atorvastatin-acid [extracellular space] ⇌ atorvastatin-acid [periplasm]. atorvastatin-acid diffusion extracellular to periplasm, no gene assigned.
- atorvastatin-acyl-glucuronide / G2 [extracellular space] ⇌ atorvastatin-acyl-glucuronide / G2 [periplasm]. atorvastatin-acyl-glucuronide / G2 diffusion extracellular to periplasm, no gene assigned.
- atorvastatin-acyl-glucuronide / G2 [periplasm] + H+ [periplasm] → atorvastatin-acyl-glucuronide / G2 [cytosol] + H+ [cytosol]. Glucuronate transport in via proton symport atorvastatin-acyl-glucuronide / G2, periplasmatic, no gene assigned.
- atorvastatin-ether-glucuronide -G1 [extracellular space] ⇌ atorvastatin-ether-glucuronide -G1 [periplasm]. atorvastatin-ether-glucuronide -G1 diffusion extracellular to periplasm, no gene assigned.
- atorvastatin-ether-glucuronide -G1 [periplasm] + H+ [periplasm] → atorvastatin-ether-glucuronide -G1 [cytosol] + H+ [cytosol]. Glucuronate transport in via proton symport atorvastatin-ether-glucuronide -G1, periplasmatic, no gene assigned.
- atorvastatin-lactone-ether-glucuronide / G3 [extracellular space] ⇌ atorvastatin-lactone-ether-glucuronide / G3 [periplasm]. atorvastatin-lactone-ether-glucuronide / G3 diffusion extracellular to periplasm, no gene assigned.
- atorvastatin-lactone-ether-glucuronide / G3 [periplasm] + H+ [periplasm] → atorvastatin-lactone-ether-glucuronide / G3 [cytosol] + H+ [cytosol]. Glucuronate transport in via proton symport atorvastatin-lactone-ether-glucuronide / G3, periplasmatic, no gene assigned.
- atorvastatin-lactone [cytosol] → atorvastatin-lactone [periplasm]. beta-glucuronidase reaction product export atorvastatin-lactone, periplasmatic, no gene assigned.
- atorvastatin-lactone [extracellular space] ⇌ atorvastatin-lactone [periplasm]. atorvastatin-lactone diffusion extracellular to periplasm, no gene assigned.
- (R)-3-hydroxybutyrate [extracellular space] ⇌ (R)-3-hydroxybutyrate [periplasm]. (R)-3-hydroxybutyrate diffusion extracellular to periplasm, no gene assigned.
- (R)-3-hydroxybutyrate [periplasm] ⇌ (R)-3-hydroxybutyrate [cytosol]. Transport of (R)-3-hydroxybutanoate [extraorganism-cytosol](passive), periplasmatic, no gene assigned.
- Bis-(P-Hydroxy-Phenyl)-Pyridyl-2-Methane Glucuronide [extracellular space] ⇌ Bis-(P-Hydroxy-Phenyl)-Pyridyl-2-Methane Glucuronide [periplasm]. Bis-(P-Hydroxy-Phenyl)-Pyridyl-2-Methane Glucuronide diffusion extracellular to periplasm, no gene assigned.
- Bis-(P-Hydroxy-Phenyl)-Pyridyl-2-Methane Glucuronide [periplasm] + H+ [periplasm] → Bis-(P-Hydroxy-Phenyl)-Pyridyl-2-Methane Glucuronide [cytosol] + H+ [cytosol]. Glucuronate transport in via proton symport Bis-(P-Hydroxy-Phenyl)-Pyridyl-2-Methane Glucuronide, periplasmatic, no gene assigned.
- (Bis-(P-Hydroxyphenyl)-Pyridyl-2-Methane [cytosol] → (Bis-(P-Hydroxyphenyl)-Pyridyl-2-Methane [periplasm]. beta-glucuronidase reaction product export (Bis-(P-Hydroxyphenyl)-Pyridyl-2-Methane, periplasmatic, no gene assigned.
- (Bis-(P-Hydroxyphenyl)-Pyridyl-2-Methane [extracellular space] ⇌ (Bis-(P-Hydroxyphenyl)-Pyridyl-2-Methane [periplasm]. (Bis-(P-Hydroxyphenyl)-Pyridyl-2-Methane diffusion extracellular to periplasm, no gene assigned.
- BILR 355 [cytosol] → BILR 355 [periplasm]. beta-glucuronidase reaction product export BILR 355, periplasmatic, no gene assigned.
- BILR 355 [extracellular space] ⇌ BILR 355 [periplasm]. BILR 355 diffusion extracellular to periplasm, no gene assigned.
- BILR M10 [extracellular space] ⇌ BILR M10 [periplasm]. BILR M10 diffusion extracellular to periplasm, no gene assigned.
- BILR M10 [periplasm] + H+ [periplasm] → BILR M10 [cytosol] + H+ [cytosol]. Glucuronate transport in via proton symport BILR M10, periplasmatic, no gene assigned.
- BILR M12 [extracellular space] ⇌ BILR M12 [periplasm]. BILR M12 diffusion extracellular to periplasm, no gene assigned.
- BILR M12 [periplasm] + H+ [periplasm] → BILR M12 [cytosol] + H+ [cytosol]. Glucuronate transport in via proton symport BILR M12, periplasmatic, no gene assigned.
- BILR M14 [cytosol] → BILR M14 [periplasm]. beta-glucuronidase reaction product export BILR M14, periplasmatic, no gene assigned.
- BILR M14 [extracellular space] ⇌ BILR M14 [periplasm]. BILR M14 diffusion extracellular to periplasm, no gene assigned.
- BILR M15 [extracellular space] ⇌ BILR M15 [periplasm]. BILR M15 diffusion extracellular to periplasm, no gene assigned.
- BILR M15 [periplasm] + H+ [periplasm] → BILR M15 [cytosol] + H+ [cytosol]. Glucuronate transport in via proton symport BILR M15, periplasmatic, no gene assigned.
- BILR M16 [extracellular space] ⇌ BILR M16 [periplasm]. BILR M16 diffusion extracellular to periplasm, no gene assigned.
- BILR M16 [periplasm] + H+ [periplasm] → BILR M16 [cytosol] + H+ [cytosol]. Glucuronate transport in via proton symport BILR M16, periplasmatic, no gene assigned.
- BILR M7 [cytosol] → BILR M7 [periplasm]. beta-glucuronidase reaction product export BILR M7, periplasmatic, no gene assigned.
- BILR M7 [extracellular space] ⇌ BILR M7 [periplasm]. BILR M7 diffusion extracellular to periplasm, no gene assigned.
- Bosentan Glucuronide [extracellular space] ⇌ Bosentan Glucuronide [periplasm]. Bosentan Glucuronide diffusion extracellular to periplasm, no gene assigned.
- Bosentan Glucuronide [periplasm] + H+ [periplasm] → Bosentan Glucuronide [cytosol] + H+ [cytosol]. Glucuronate transport in via proton symport Bosentan Glucuronide, periplasmatic, no gene assigned.
- Bosentan [cytosol] → Bosentan [periplasm]. beta-glucuronidase reaction product export Bosentan, periplasmatic, no gene assigned.
- Bosentan [extracellular space] ⇌ Bosentan [periplasm]. Bosentan diffusion extracellular to periplasm, no gene assigned.
- Benzamide [periplasm] + H+ [periplasm] ⇌ Benzamide [cytosol] + H+ [cytosol]. Benzamide transport via proton symport, periplasm, no gene assigned.
- Benzoic Acid Glucuronide [extracellular space] ⇌ Benzoic Acid Glucuronide [periplasm]. Benzoic Acid Glucuronide diffusion extracellular to periplasm, no gene assigned.
- Benzoic Acid Glucuronide [periplasm] + H+ [periplasm] → Benzoic Acid Glucuronide [cytosol] + H+ [cytosol]. Glucuronate transport in via proton symport Benzoic Acid Glucuronide, periplasmatic, no gene assigned.
- benzoate [cytosol] → benzoate [periplasm]. beta-glucuronidase reaction product export Benzoate, periplasmatic, no gene assigned.
- benzoate [extracellular space] ⇌ benzoate [periplasm]. benzoate diffusion extracellular to periplasm, no gene assigned.
- chenodeoxycholate [extracellular space] ⇌ chenodeoxycholate [periplasm]. chenodeoxycholate diffusion extracellular to periplasm, no gene assigned.
- calcium(2+) [extracellular space] ⇌ calcium(2+) [periplasm]. calcium(2+) diffusion extracellular to periplasm (EC 3.6.3.8), no gene assigned.
- calcium(2+) [periplasm] + H+ [cytosol] → calcium(2+) [cytosol] + H+ [periplasm]. Calcium transport via proton antiport, irreversible, periplasmatic, no gene assigned.
- S-carboxy ibuprofen glucuronide [extracellular space] ⇌ S-carboxy ibuprofen glucuronide [periplasm]. S-carboxy ibuprofen glucuronide diffusion extracellular to periplasm, no gene assigned.
- S-carboxy ibuprofen glucuronide [periplasm] + H+ [periplasm] → S-carboxy ibuprofen glucuronide [cytosol] + H+ [cytosol]. Glucuronate transport in via proton symport (in),S-carboxy ibuprofen glucuronide, periplasmatic, no gene assigned.
- S-carboxy ibuprofen [cytosol] → S-carboxy ibuprofen [periplasm]. beta-glucuronidase reaction product export,S-carboxy ibuprofen, periplasmatic, no gene assigned.
- S-carboxy ibuprofen [extracellular space] ⇌ S-carboxy ibuprofen [periplasm]. S-carboxy ibuprofen diffusion extracellular to periplasm, no gene assigned.
- Cob(I)alamin [extracellular space] ⇌ Cob(I)alamin [periplasm]. Cob(I)alamin diffusion extracellular to periplasm, no gene assigned.
- ATP [cytosol] + Cob(I)alamin [periplasm] + H2O [cytosol] → ADP [cytosol] + Cob(I)alamin [cytosol] + H+ [cytosol] + phosphate [cytosol]. Cob(1)alamin transport via ABC system, periplasmatic (EC 3.6.3.33), no gene assigned.
- Cob(I)alamin [cytosol] → Cob(I)alamin [periplasm]. Cobalamin secretion, periplasmatic, no gene assigned.
- Cob(II)alamin [extracellular space] ⇌ Cob(II)alamin [periplasm]. Cob(II)alamin diffusion extracellular to periplasm, no gene assigned.
- ATP [cytosol] + Cob(II)alamin [periplasm] + H2O [cytosol] → ADP [cytosol] + Cob(II)alamin [cytosol] + H+ [cytosol] + phosphate [cytosol]. Cob(II)alamin transport via ABC system, periplasmatic, no gene assigned.
- Carbamazepine Glucuronide [extracellular space] ⇌ Carbamazepine Glucuronide [periplasm]. Carbamazepine Glucuronide diffusion extracellular to periplasm, no gene assigned.
- Carbamazepine Glucuronide [periplasm] + H+ [periplasm] → Carbamazepine Glucuronide [cytosol] + H+ [cytosol]. Glucuronate transport in via proton symport Carbamazepine Glucuronide, periplasmatic, no gene assigned.
- Carbamazepine [cytosol] → Carbamazepine [periplasm]. beta-glucuronidase reaction product export Carbamazepine, periplasmatic, no gene assigned.
- Carbamazepine [extracellular space] ⇌ Carbamazepine [periplasm]. Carbamazepine diffusion extracellular to periplasm, no gene assigned.
- ATP [cytosol] + Cadmium [cytosol] + H2O [cytosol] → ADP [cytosol] + Cadmium [periplasm] + H+ [cytosol] + phosphate [cytosol]. cadmium transport out via ABC system, periplasmatic, no gene assigned.
- Cadmium [extracellular space] ⇌ Cadmium [periplasm]. Cadmium diffusion extracellular to periplasm, no gene assigned.
- CD6168 Glucuronide [extracellular space] ⇌ CD6168 Glucuronide [periplasm]. CD6168 Glucuronide diffusion extracellular to periplasm, no gene assigned.
- CD6168 Glucuronide [periplasm] + H+ [periplasm] → CD6168 Glucuronide [cytosol] + H+ [cytosol]. Glucuronate transport in via proton symport CD6168 Glucuronide, periplasmatic, no gene assigned.
- CD6168 [cytosol] → CD6168 [periplasm]. beta-glucuronidase reaction product export CD6168, periplasmatic, no gene assigned.
- CD6168 [extracellular space] ⇌ CD6168 [periplasm]. CD6168 diffusion extracellular to periplasm, no gene assigned.
- L-cysteinylglycine [extracellular space] ⇌ L-cysteinylglycine [periplasm]. L-cysteinylglycine diffusion extracellular to periplasm, no gene assigned.
- ATP [cytosol] + L-cysteinylglycine [periplasm] + H2O [cytosol] → ADP [cytosol] + L-cysteinylglycine [cytosol] + H+ [cytosol] + phosphate [cytosol]. L-cysteinylglycine transport via ABC system, periplasmatic, no gene assigned.
- Chloramphenicol 3-Glucuronide [extracellular space] ⇌ Chloramphenicol 3-Glucuronide [periplasm]. Chloramphenicol 3-Glucuronide diffusion extracellular to periplasm, no gene assigned.
- Chloramphenicol 3-Glucuronide [periplasm] + H+ [periplasm] → Chloramphenicol 3-Glucuronide [cytosol] + H+ [cytosol]. Glucuronate transport in via proton symport Chloramphenicol 3-Glucuronide, periplasmatic, no gene assigned.
- Chloramphenicol [cytosol] → Chloramphenicol [periplasm]. beta-glucuronidase reaction product export Chloramphenicol, periplasmatic, no gene assigned.
- Chloramphenicol [extracellular space] ⇌ Chloramphenicol [periplasm]. Chloramphenicol diffusion extracellular to periplasm, no gene assigned.
- Cholate [extracellular space] ⇌ Cholate [periplasm]. Cholate diffusion extracellular to periplasm, no gene assigned.
- Citrate [extracellular space] ⇌ Citrate [periplasm]. Citrate diffusion extracellular to periplasm, no gene assigned.
- Citrate [periplasm] + H+ [periplasm] → Citrate [cytosol] + H+ [cytosol]. citrate transport in via proton symport, periplasmatic, no gene assigned.
- Citrate [periplasm] + Succinate [cytosol] ⇌ Citrate [cytosol] + Succinate [periplasm]. Citrate transport via succinate antiport, periplasmatic, no gene assigned.
- 2 H+ [periplasm] + Succinate [periplasm] → 2 H+ [cytosol] + Succinate [cytosol]. succinate transport via proton symport (2 H), periplasmatic, no gene assigned.
- Succinate [cytosol] ⇌ Succinate [periplasm]. Succinate transport via diffusion, periplasmatic, no gene assigned.
- 3 H+ [periplasm] + Succinate [periplasm] → 3 H+ [cytosol] + Succinate [cytosol]. Succintate transport via proton symport (3 H), periplasmatic, no gene assigned.
- Succinate [extracellular space] ⇌ Succinate [periplasm]. Succinate diffusion extracellular to periplasm, no gene assigned.
- Carboxycelecoxib Glucuronide [extracellular space] ⇌ Carboxycelecoxib Glucuronide [periplasm]. Carboxycelecoxib Glucuronide diffusion extracellular to periplasm, no gene assigned.
- Carboxycelecoxib Glucuronide [periplasm] + H+ [periplasm] → Carboxycelecoxib Glucuronide [cytosol] + H+ [cytosol]. Glucuronate transport in via proton symport Carboxycelecoxib Glucuronide, periplasmatic, no gene assigned.
- Carboxycelecoxib [cytosol] → Carboxycelecoxib [periplasm]. beta-glucuronidase reaction product export Carboxycelecoxib, periplasmatic, no gene assigned.
- Carboxycelecoxib [extracellular space] ⇌ Carboxycelecoxib [periplasm]. Carboxycelecoxib diffusion extracellular to periplasm, no gene assigned.
- Celecoxib Glucuronide [extracellular space] ⇌ Celecoxib Glucuronide [periplasm]. Celecoxib Glucuronide diffusion extracellular to periplasm, no gene assigned.
- Celecoxib Glucuronide [periplasm] + H+ [periplasm] → Celecoxib Glucuronide [cytosol] + H+ [cytosol]. Glucuronate transport in via proton symport Celecoxib Glucuronide, periplasmatic, no gene assigned.
- Celecoxib [cytosol] → Celecoxib [periplasm]. beta-glucuronidase reaction product export Celecoxib, periplasmatic, no gene assigned.
- Celecoxib [extracellular space] ⇌ Celecoxib [periplasm]. Celecoxib diffusion extracellular to periplasm, no gene assigned.
- Clopidogrel Carboxylic Acid [cytosol] → Clopidogrel Carboxylic Acid [periplasm]. beta-glucuronidase reaction product export Clopidogrel Carboxylic Acid, periplasmatic, no gene assigned.
- Clopidogrel Carboxylic Acid [extracellular space] ⇌ Clopidogrel Carboxylic Acid [periplasm]. Clopidogrel Carboxylic Acid diffusion extracellular to periplasm, no gene assigned.
- Clopidogrel Acyl-Beta-D-Glucuronide [extracellular space] ⇌ Clopidogrel Acyl-Beta-D-Glucuronide [periplasm]. Clopidogrel Acyl-Beta-D-Glucuronide diffusion extracellular to periplasm, no gene assigned.
- Clopidogrel Acyl-Beta-D-Glucuronide [periplasm] + H+ [periplasm] → Clopidogrel Acyl-Beta-D-Glucuronide [cytosol] + H+ [cytosol]. Glucuronate transport in via proton symport Clopidogrel Acyl-Beta-D-Glucuronide, periplasmatic, no gene assigned.
- Chloride [extracellular space] ⇌ Chloride [periplasm]. Chloride diffusion extracellular to periplasm, no gene assigned.
- Chloride [periplasm] ⇌ Chloride [cytosol]. Major Facilitator(MFS) TCDB:2.A.1.14.6, periplasmatic, no gene assigned.
- CO2 [extracellular space] ⇌ CO2 [periplasm]. carbon dioxide diffusion extracellular to periplasm, no gene assigned.
- CO2 [periplasm] ⇌ CO2 [cytosol]. CO2 Transporter via Diffusion, periplasmatic, no gene assigned.
- Co2+ [extracellular space] ⇌ Co2+ [periplasm]. Co2+ diffusion extracellular to periplasm, no gene assigned.
- Co2+ [cytosol] ⇌ Co2+ [periplasm]. cobalt transport in/out via permease (no H+), periplasmatic, no gene assigned.
- L-Carnitine [extracellular space] ⇌ L-Carnitine [periplasm]. L-Carnitine diffusion extracellular to periplasm, no gene assigned.
- L-Carnitine [periplasm] + gamma-butyrobetaine [cytosol] ⇌ L-Carnitine [cytosol] + gamma-butyrobetaine [periplasm]. Carnitine/butyrobetaine antiporter, periplasmatic, no gene assigned.
- gamma-butyrobetaine [extracellular space] ⇌ gamma-butyrobetaine [periplasm]. gamma-butyrobetaine diffusion extracellular to periplasm, no gene assigned.
- cerivastatin-M1 [cytosol] → cerivastatin-M1 [periplasm]. beta-glucuronidase reaction product export cerivastatin-M1, periplasmatic, no gene assigned.
- cerivastatin-M1 [extracellular space] ⇌ cerivastatin-M1 [periplasm]. cerivastatin-M1 diffusion extracellular to periplasm, no gene assigned.
- cerivastatin-M23 [cytosol] → cerivastatin-M23 [periplasm]. beta-glucuronidase reaction product export cerivastatin-M23, periplasmatic, no gene assigned.
- cerivastatin-M23 [extracellular space] ⇌ cerivastatin-M23 [periplasm]. cerivastatin-M23 diffusion extracellular to periplasm, no gene assigned.
- cytosine [extracellular space] ⇌ cytosine [periplasm]. cytosine diffusion extracellular to periplasm, no gene assigned.
- cytosine [periplasm] + H+ [periplasm] → cytosine [cytosol] + H+ [cytosol]. cytosine transport in via proton symport, periplasmatic, no gene assigned.
- Cu2+ [extracellular space] ⇌ Cu2+ [periplasm]. Cu2+ diffusion extracellular to periplasm, no gene assigned.
- ATP [cytosol] + Cu2+ [periplasm] + H2O [cytosol] → ADP [cytosol] + Cu2+ [cytosol] + H+ [cytosol] + phosphate [cytosol]. Copper transport via ABC system, periplasmatic, no gene assigned.
- ATP [cytosol] + Cu2+ [cytosol] + H2O [cytosol] → ADP [cytosol] + Cu2+ [periplasm] + H+ [cytosol] + phosphate [cytosol]. Copper export via ATPase, periplasmatic, no gene assigned.
- cerivastatin-M1-glucuronide [extracellular space] ⇌ cerivastatin-M1-glucuronide [periplasm]. cerivastatin-M1-glucuronide diffusion extracellular to periplasm, no gene assigned.
- cerivastatin-M1-glucuronide [periplasm] + H+ [periplasm] → cerivastatin-M1-glucuronide [cytosol] + H+ [cytosol]. Glucuronate transport in via proton symport cerivastatin-M1-glucuronide, periplasmatic, no gene assigned.
- cerivastatin-M23-glucuronide [extracellular space] ⇌ cerivastatin-M23-glucuronide [periplasm]. cerivastatin-M23-glucuronide diffusion extracellular to periplasm, no gene assigned.
- cerivastatin-M23-glucuronide [periplasm] + H+ [periplasm] → cerivastatin-M23-glucuronide [cytosol] + H+ [cytosol]. Glucuronate transport in via proton symport cerivastatin-M23-glucuronide, periplasmatic, no gene assigned.
- L-cysteine [extracellular space] ⇌ L-cysteine [periplasm]. L-cysteine diffusion extracellular to periplasm, no gene assigned.
- L-cysteine [periplasm] + H+ [periplasm] ⇌ L-cysteine [cytosol] + H+ [cytosol]. L-cysteine reversible transport via proton symport, periplasmatic, no gene assigned.
- Cytidine [extracellular space] ⇌ Cytidine [periplasm]. Cytidine diffusion extracellular to periplasm, no gene assigned.
- Cytidine [periplasm] + H+ [periplasm] ⇌ Cytidine [cytosol] + H+ [cytosol]. Cytidine Transport in via Proton Symport, Reversible, periplasmatic, no gene assigned.
- Clonazepam [extracellular space] ⇌ Clonazepam [periplasm]. Clonazepam diffusion extracellular to periplasm, no gene assigned.
- Deaminated Amiodarone Glucuronide (M14) [extracellular space] ⇌ Deaminated Amiodarone Glucuronide (M14) [periplasm]. Deaminated Amiodarone Glucuronide (M14) diffusion extracellular to periplasm, no gene assigned.
- Deaminated Amiodarone Glucuronide (M14) [periplasm] + H+ [periplasm] → Deaminated Amiodarone Glucuronide (M14) [cytosol] + H+ [cytosol]. Glucuronate transport in via proton symport Deaminated Amiodarone Glucuronide (M14), periplasmatic, no gene assigned.
- Deaminated Amiodarone (M5) [cytosol] → Deaminated Amiodarone (M5) [periplasm]. beta-glucuronidase reaction product export Deaminated Amiodarone (M5), periplasmatic, no gene assigned.
- Deaminated Amiodarone (M5) [extracellular space] ⇌ Deaminated Amiodarone (M5) [periplasm]. Deaminated Amiodarone (M5) diffusion extracellular to periplasm, no gene assigned.
- 2-deoxyadenosine [extracellular space] ⇌ 2-deoxyadenosine [periplasm]. 2-deoxyadenosine diffusion extracellular to periplasm, no gene assigned.
- 2-deoxyadenosine [periplasm] + H+ [periplasm] ⇌ 2-deoxyadenosine [cytosol] + H+ [cytosol]. deoxyadenosine transport in via proton symport reversible, periplasmatic, no gene assigned.
- Diclofenac Acyl Glucuronide [extracellular space] ⇌ Diclofenac Acyl Glucuronide [periplasm]. Diclofenac Acyl Glucuronide diffusion extracellular to periplasm, no gene assigned.
- Diclofenac Acyl Glucuronide [periplasm] + H+ [periplasm] → Diclofenac Acyl Glucuronide [cytosol] + H+ [cytosol]. Glucuronate transport in via proton symport Diclofenac Acyl Glucuronide, periplasmatic, no gene assigned.
- Diclofenac [cytosol] → Diclofenac [periplasm]. beta-glucuronidase reaction product export Diclofenac, periplasmatic, no gene assigned.
- Diclofenac [extracellular space] ⇌ Diclofenac [periplasm]. Diclofenac diffusion extracellular to periplasm, no gene assigned.
- deoxycholic acid [extracellular space] ⇌ deoxycholic acid [periplasm]. deoxycholic acid diffusion extracellular to periplasm, no gene assigned.
- Deoxycytidine [extracellular space] ⇌ Deoxycytidine [periplasm]. Deoxycytidine diffusion extracellular to periplasm, no gene assigned.
- Deoxycytidine [periplasm] + H+ [periplasm] ⇌ Deoxycytidine [cytosol] + H+ [cytosol]. deoxycytidine transport in via proton symport reversible, periplasmatic, no gene assigned.
- Di-N-Desethylamiodarone Glucuronide Conjugate (DDEA_Glc) [extracellular space] ⇌ Di-N-Desethylamiodarone Glucuronide Conjugate (DDEA_Glc) [periplasm]. Di-N-Desethylamiodarone Glucuronide Conjugate (DDEA_Glc)  diffusion extracellular to periplasm, no gene assigned.
- Di-N-Desethylamiodarone Glucuronide Conjugate (DDEA_Glc) [periplasm] + H+ [periplasm] → Di-N-Desethylamiodarone Glucuronide Conjugate (DDEA_Glc) [cytosol] + H+ [cytosol]. Glucuronate transport in via proton symport Di-N-Desethylamiodarone Glucuronide Conjugate (DDEA_Glc), periplasmatic, no gene assigned.
- Di-N-Desethylamiodarone (DDEA) [cytosol] → Di-N-Desethylamiodarone (DDEA) [periplasm]. beta-glucuronidase reaction product export Di-N-Desethylamiodarone (DDEA), periplasmatic, no gene assigned.
- Di-N-Desethylamiodarone (DDEA) [extracellular space] ⇌ Di-N-Desethylamiodarone (DDEA) [periplasm]. Di-N-Desethylamiodarone (DDEA)  diffusion extracellular to periplasm, no gene assigned.
- Desmethylastemozole Glucuronide [extracellular space] ⇌ Desmethylastemozole Glucuronide [periplasm]. Desmethylastemozole Glucuronide diffusion extracellular to periplasm, no gene assigned.
- Desmethylastemozole Glucuronide [periplasm] + H+ [periplasm] → Desmethylastemozole Glucuronide [cytosol] + H+ [cytosol]. Glucuronate transport in via proton symport Desmethylastemozole Glucuronide, periplasmatic, no gene assigned.
- Desmethylastemizole [cytosol] → Desmethylastemizole [periplasm]. beta-glucuronidase reaction product export Desmethylastemizole, periplasmatic, no gene assigned.
- Desmethylastemizole [extracellular space] ⇌ Desmethylastemizole [periplasm]. Desmethylastemizole diffusion extracellular to periplasm, no gene assigned.
- Gemcitabine [extracellular space] ⇌ Gemcitabine [periplasm]. Gemcitabine diffusion extracellular to periplasm, no gene assigned.
- Gemcitabine + H2O + H+ → 2,2-Difluorodeoxyuridine + Ammonium in the periplasm. Cytidine Deaminase (Gemcitabine), periplasmatic, no gene assigned.
- 2,2-Difluorodeoxyuridine [extracellular space] ⇌ 2,2-Difluorodeoxyuridine [periplasm]. 2,2-Difluorodeoxyuridine diffusion extracellular to periplasm, no gene assigned.
- glycochenodeoxycholate [extracellular space] ⇌ glycochenodeoxycholate [periplasm]. glycochenodeoxycholate diffusion extracellular to periplasm, no gene assigned.
- Deoxyguanosine [extracellular space] ⇌ Deoxyguanosine [periplasm]. Deoxyguanosine diffusion extracellular to periplasm, no gene assigned.
- Deoxyguanosine [periplasm] + H+ [periplasm] → Deoxyguanosine [cytosol] + H+ [cytosol]. deoxyguanosine transport in via proton symport, periplasmatic, no gene assigned.
- 5,6-Dihydro-5-fluorouracil [extracellular space] ⇌ 5,6-Dihydro-5-fluorouracil [periplasm]. 5,6-Dihydro-5-fluorouracil diffusion extracellular to periplasm, no gene assigned.
- 5,6-Dihydro-5-fluorouracil [periplasm] ⇌ 5,6-Dihydro-5-fluorouracil [cytosol]. 5,6-Dihydro 5-Fluoro Uracil Transport via Faciliated Diffusion, periplasmatic, no gene assigned.
- Digoxin 16-Glucuronide [extracellular space] ⇌ Digoxin 16-Glucuronide [periplasm]. Digoxin 16-Glucuronide diffusion extracellular to periplasm, no gene assigned.
- Digoxin 16-Glucuronide [periplasm] + H+ [periplasm] → Digoxin 16-Glucuronide [cytosol] + H+ [cytosol]. Glucuronate transport in via proton symport Digoxin 16-Glucuronide, periplasmatic, no gene assigned.
- Digoxin [cytosol] → Digoxin [periplasm]. beta-glucuronidase reaction product export Digoxin, periplasmatic, no gene assigned.
- Digoxin [extracellular space] ⇌ Digoxin [periplasm]. Digoxin diffusion extracellular to periplasm, no gene assigned.
- Deoxyinosine [extracellular space] ⇌ Deoxyinosine [periplasm]. Deoxyinosine diffusion extracellular to periplasm, no gene assigned.
- Deoxyinosine [periplasm] + H+ [periplasm] → Deoxyinosine [cytosol] + H+ [cytosol]. deoxyinosine transport in via proton symport, periplasmatic, no gene assigned.
- Deleobuvir Glucuronide [extracellular space] ⇌ Deleobuvir Glucuronide [periplasm]. Deleobuvir Glucuronide diffusion extracellular to periplasm, no gene assigned.
- Deleobuvir Glucuronide [periplasm] + H+ [periplasm] → Deleobuvir Glucuronide [cytosol] + H+ [cytosol]. Glucuronate transport in via proton symport Deleobuvir Glucuronide, periplasmatic, no gene assigned.
- Deleobuvir [cytosol] → Deleobuvir [periplasm]. beta-glucuronidase reaction product export Deleobuvir, periplasmatic, no gene assigned.
- Deleobuvir [extracellular space] ⇌ Deleobuvir [periplasm]. Deleobuvir diffusion extracellular to periplasm, no gene assigned.
- Dimethyl sulfoxide [extracellular space] ⇌ Dimethyl sulfoxide [periplasm]. Dimethyl sulfoxide diffusion extracellular to periplasm, no gene assigned.
- Dimethyl sulfide [extracellular space] ⇌ Dimethyl sulfide [periplasm]. Dimethyl sulfide diffusion extracellular to periplasm, no gene assigned.
- 5-O-Desmethyl Donepezil [cytosol] → 5-O-Desmethyl Donepezil [periplasm]. beta-glucuronidase reaction product export 5-O-Desmethyl Donepezil, periplasmatic, no gene assigned.
- 5-O-Desmethyl Donepezil [extracellular space] ⇌ 5-O-Desmethyl Donepezil [periplasm]. 5-O-Desmethyl Donepezil diffusion extracellular to periplasm, no gene assigned.
- 6-O-Desmethyldonepezil [cytosol] → 6-O-Desmethyldonepezil [periplasm]. beta-glucuronidase reaction product export 6-O-Desmethyldonepezil, periplasmatic, no gene assigned.
- 6-O-Desmethyldonepezil [extracellular space] ⇌ 6-O-Desmethyldonepezil [periplasm]. 6-O-Desmethyldonepezil diffusion extracellular to periplasm, no gene assigned.
- Donepezil Metabolite M11 [extracellular space] ⇌ Donepezil Metabolite M11 [periplasm]. Donepezil Metabolite M11 diffusion extracellular to periplasm, no gene assigned.
- Donepezil Metabolite M11 [periplasm] + H+ [periplasm] → Donepezil Metabolite M11 [cytosol] + H+ [cytosol]. Glucuronate transport in via proton symport Donepezil Metabolite M11, periplasmatic, no gene assigned.
- Donepezil Metabolite M12 [extracellular space] ⇌ Donepezil Metabolite M12 [periplasm]. Donepezil Metabolite M12 diffusion extracellular to periplasm, no gene assigned.
- Donepezil Metabolite M12 [periplasm] + H+ [periplasm] → Donepezil Metabolite M12 [cytosol] + H+ [cytosol]. Glucuronate transport in via proton symport Donepezil Metabolite M12, periplasmatic, no gene assigned.
- Donepezil Metabolite M13 [extracellular space] ⇌ Donepezil Metabolite M13 [periplasm]. Donepezil Metabolite M13 diffusion extracellular to periplasm, no gene assigned.
- Donepezil Metabolite M13 [periplasm] + H+ [periplasm] → Donepezil Metabolite M13 [cytosol] + H+ [cytosol]. Glucuronate transport in via proton symport Donepezil Metabolite M13, periplasmatic, no gene assigned.
- Donepezil Metabolite M14 [extracellular space] ⇌ Donepezil Metabolite M14 [periplasm]. Donepezil Metabolite M14 diffusion extracellular to periplasm, no gene assigned.
- Donepezil Metabolite M14 [periplasm] + H+ [periplasm] → Donepezil Metabolite M14 [cytosol] + H+ [cytosol]. Glucuronate transport in via proton symport Donepezil Metabolite M14, periplasmatic, no gene assigned.
- Donepezil Metabolite M9 [cytosol] → Donepezil Metabolite M9 [periplasm]. beta-glucuronidase reaction product export Donepezil Metabolite M9, periplasmatic, no gene assigned.
- Donepezil Metabolite M9 [extracellular space] ⇌ Donepezil Metabolite M9 [periplasm]. Donepezil Metabolite M9 diffusion extracellular to periplasm, no gene assigned.
- Etravarine Dihydroxylated Glucuronide [extracellular space] ⇌ Etravarine Dihydroxylated Glucuronide [periplasm]. Etravarine Dihydroxylated Glucuronide diffusion extracellular to periplasm, no gene assigned.
- Etravarine Dihydroxylated Glucuronide [periplasm] + H+ [periplasm] → Etravarine Dihydroxylated Glucuronide [cytosol] + H+ [cytosol]. Glucuronate transport in via proton symport Etravarine Dihydroxylated Glucuronide, periplasmatic, no gene assigned.